Vitamin B6 metabolism in an organism or community that the file does not name
Subsystem of GCF_964062635.1_Pediococcus_ethanolidurans_CIRM-BIA2669_protein_gapfilled_noO2_appliedMedium (Shinzen31/content), a genome-scale metabolic model of an organism or community that the file does not name. It holds 3 reactions and 1 gene.
The model file names no subsystems; reactions are grouped by the subsystem or pathway that their identifiers have in BiGG, VMH, KEGG or MetaCyc, so a group may be only a fragment of its pathway.

- PM + ATP -> Pyridoxamine phosphate + ADP + H+ in the cytosol. ATP:pyridoxal 5'-phosphotransferase (EC 2.7.1.35), encoded by WP_260365710.1.
- L-Glutamine + Glyceraldehyde3-phosphate + D-Ribulose5-phosphate -> Pyridoxal phosphate + 3 H2O + Phosphate + L-Glutamate + H+ in the cytosol. Pyridoxal 5-phosphate synthase, no gene assigned.
- Pyridoxal + ATP -> ADP + Pyridoxal phosphate + H+ in the cytosol. ATP:pyridoxal 5'-phosphotransferase (EC 2.7.1.35), encoded by WP_260365710.1.